Nonribosomal peptide structures - Campylobacter jejuni subsp. jejuni R14
KEGG pathway cjer01054
Organism: Campylobacter jejuni subsp. jejuni R14 (Prokaryotes > Bacteria > Campylobacterota > Campylobacter)
Genes are placed on KEGG's reference pathway by orthology. The organism may not use every step.
Class: Metabolism > Metabolism of terpenoids and polyketides

Genes
* H730_00450: aspartate racemase [K25316; EC 5.1.1.10]
